Lactobacillus paracasei strain B3 (Tjmoutinho/Lactobacillus): Terpenoid backbone biosynthesis
Organism: Lacticaseibacillus paracasei
9 reactions and 11 genes.
The model file names no subsystems; reactions are grouped by the subsystem or pathway that their identifiers have in BiGG, VMH, KEGG or MetaCyc, so a group may be only a fragment of its pathway.

- ATP + Mevalonic acid <-> ADP + H+ + 5-phosphomevalonate in the cytosol. ATP:(R)-mevalonate 5-phosphotransferase (EC 2.7.1.36), encoded by 1597_._134_._peg_._3246.
- ATP + H+ + 5-phosphomevalonate <-> ADP + 5-diphosphomevalonate in the cytosol. ATP:(R)-5-phosphomevalonate phosphotransferase (EC 2.7.4.2), encoded by 1597_._134_._peg_._1447.
- ATP + 5-diphosphomevalonate -> ADP + Phosphate + CO2 + Isopentenyldiphosphate in the cytosol. ATP:(R)-5-diphosphomevalonate carboxy-lyase (adding ATP; isopentenyl-diphosphate-forming) (EC 4.1.1.33), encoded by 1597_._134_._peg_._3247.
- Isopentenyldiphosphate + Farnesyldiphosphate -> PPi + H+ + Geranylgeranyl diphosphate in the cytosol. trans,trans-Farnesyl-diphosphate:isopentenyl-diphosphate farnesyltranstransferase (EC 2.5.1.29), encoded by (1597_._134_._peg_._2465 or 1597_._134_._peg_._2466 or 1597_._134_._peg_._2606) or 1597_._134_._peg_._2605.
- Isopentenyldiphosphate <-> DMAPP in the cytosol. Isopentenyl-diphosphate delta3-delta2-isomerase (EC 5.3.3.2), encoded by 1597_._134_._peg_._3248.
- Isopentenyldiphosphate + DMAPP -> PPi + H+ + Geranyldiphosphate in the cytosol. Dimethylallyl-diphosphate:isopentenyl-diphosphate (EC 2.5.1.1), encoded by 1597_._134_._peg_._266.
- Isopentenyldiphosphate + Geranyldiphosphate -> PPi + H+ + Farnesyldiphosphate in the cytosol. Geranyl-diphosphate:isopentenyl-diphosphate geranyltrans-transferase (EC 2.5.1.10), encoded by 1597_._134_._peg_._266 or 1597_._134_._peg_._266.
- 8 Isopentenyldiphosphate + Farnesyldiphosphate <-> 8 PPi + 8 H+ + Bactoprenyl diphosphate in the cytosol. Undecaprenyl diphosphate synthase (EC 2.5.1.31), encoded by 1597_._134_._peg_._321.
- 2 NAD + CoA + Mevalonic acid <-> 2 NADH + 2 H+ + HMG-CoA in the cytosol. (R)-Mevalonate:NAD+ oxidoreductase (CoA-acetylating) (EC 1.1.1.88), encoded by 1597_._134_._peg_._110.

Genes: 1597_._134_._peg_._2465, 1597_._134_._peg_._2466, 1597_._134_._peg_._2606, 1597_._134_._peg_._2605, 1597_._134_._peg_._3248, 1597_._134_._peg_._3247, 1597_._134_._peg_._3246, 1597_._134_._peg_._110, 1597_._134_._peg_._266, 1597_._134_._peg_._1447, 1597_._134_._peg_._321